One subsystem of Automatically generated model for Zebrafish-Skin-wt - Zebrafish-Skin-wt (SimonLammmm/ad-pd-retinoid), a genome-scale metabolic model of an organism or community that the file does not name: 6 reactions.
The model file names no subsystems; reactions are grouped by the subsystem or pathway that their identifiers have in BiGG, VMH, KEGG or MetaCyc, so a group may be only a fragment of its pathway.

- Hydroxymethylglutaryl CoA C27H39N7O20P3S → Acetyl-CoA + Acetoacetate in the mitochondrial matrix. (S)-3-hydroxy-3-methylglutaryl-CoA acetoacetate-lyase (acetyl-CoA-forming) [mitochondria] (EC 4.1.3.4), no gene assigned. KEGG R01360.
- NADPH [cytoplasm] + H+ [cytoplasm] + 2 Farnesyl diphosphate [membrane] → NADP+ [cytoplasm] + 2 Diphosphate [cytoplasm] + Squalene C30H50 [membrane]. squalene synthase [endoplasmic reticulum membrane] (EC 2.5.1.21), no gene assigned. KEGG R06223.
- NADPH [cytoplasm] + O2 [cytoplasm] + H+ [cytoplasm] + Squalene C30H50 [membrane] → H2O [cytoplasm] + NADP+ [cytoplasm] + (S)-2,3-Epoxysqualene [membrane]. Squalene,hydrogen-donor:oxygen oxidoreductase (2,3-epoxidizing) [endoplasmic reticulum membrane] (EC 1.14.99.7), no gene assigned. KEGG R02874.
- NADP+ [endoplasmic reticulum lumen] + O2 [endoplasmic reticulum lumen] + 4-Methylzymosterol intermediate 2 C28H44O [membrane] → NADPH [endoplasmic reticulum lumen] + CO2 [endoplasmic reticulum lumen] + H+ [endoplasmic reticulum lumen] + zymosterol intermediate 2 [endoplasmic reticulum lumen]. C-4 methyl sterol oxidase [endoplasmic reticulum membrane], no gene assigned.
- NADPH [endoplasmic reticulum lumen] + H+ [endoplasmic reticulum lumen] + zymosterol intermediate 2 [endoplasmic reticulum lumen] → NADP+ [endoplasmic reticulum lumen] + Zymosterol C27H44O [membrane]. C-3 sterol keto reductase (zymosterol) [endoplasmic reticulum membrane], no gene assigned.
- Zymosterol C27H44O → Chlstol r in the membrane. delta8,24-Cholestadien-3beta-ol delta7-delta8-isomerase [endoplasmic reticulum membrane] (EC 5.3.3.5), no gene assigned. KEGG R04804.

Subsystem: Cholesterol metabolism